iCHO1766 (KontoravdiLab/Bilevel-strain-design): LINOLEATE METABOLISM
Organism: an organism or community that the file does not name
14 reactions and 6 genes.

1. RE3258 (RE3258C)
   H2O + 12(13)-EpOME ⇌ 12,13-hydroxyoctadec-9(Z)-enoate  (cytosol)
   Genes: 100757328

2. RE3258 (RE3258R)
   H2O + 12(13)-EpOME ⇌ 12,13-hydroxyoctadec-9(Z)-enoate  (endoplasmic reticulum)
   Genes: 100758590

3. RE3260 (RE3260R)
   UDP-alpha-D-glucuronate(3-) + 12,13-hydroxyoctadec-9(Z)-enoate → H+ + UDP + 12-hydroxy-13-O-D-glucuronoside-octadec-9Z-enoate  (endoplasmic reticulum)
   Genes: (100751325) or (100763430) or (103163585) or (100751798)

4. RE3264 (RE3264R)
   UDP-alpha-D-glucuronate(3-) + 12,13-hydroxyoctadec-9(Z)-enoate → H+ + UDP + 12-O-D-glucuronoside-13-hydroxyoctadec-9Z-enoate  (endoplasmic reticulum)
   Genes: (100751325) or (100763430) or (103163585) or (100751798)

5. RE3259 (RE3259C), EC 3.3.2.-
   H2O + 9(10)-EpOME ⇌ 9,10-hydroxyoctadec-12(Z)-enoate  (cytosol)
   Genes: 100757328

6. RE3259 (RE3259R), EC 3.3.2.-
   H2O + 9(10)-EpOME ⇌ 9,10-hydroxyoctadec-12(Z)-enoate  (endoplasmic reticulum)
   Genes: 100758590

7. RE3261 (RE3261R)
   UDP-alpha-D-glucuronate(3-) + 9,10-hydroxyoctadec-12(Z)-enoate → H+ + UDP + 9-hydroxy-10-O-D-glucuronoside-12Z-octadecenoate  (endoplasmic reticulum)
   Genes: (100751325) or (100763430) or (103163585) or (100751798)

8. RE3265 (RE3265R)
   UDP-alpha-D-glucuronate(3-) + 9,10-hydroxyoctadec-12(Z)-enoate → H+ + UDP + 10-hydroxy-octadec-12Z-enoate-9-beta-D-glucuronide  (endoplasmic reticulum)
   Genes: (100751325) or (100763430) or (103163585) or (100751798)

9. RE3409 (RE3409C), EC 1.13.11.45
   O2 + linoleate → 11-HpODE  (cytosol)

10. RE3411 (RE3411C)
   H2O + 13(S)-HPODE(1-) ⇌ 4-hydroperoxy-2-nonenal + nonanoate  (cytosol)

11. RE2346 (RE2346C)
   4-hydroperoxy-2-nonenal ⇌ H2O + 4-oxo-2-nonenal  (cytosol)

12. RE3420 (RE3420C)
   1-hydroperoxy-8-carboxyoctyl 3,4-epoxynon-(2E)-enyl ether ⇌ 3 H+ + 4-oxo-2-nonenal + Azelaic acid; nonanedioic acid  (cytosol)

13. RE3417 (RE3417C)
   1-hydroperoxy-8-carboxyoctyl 3,4-epoxynon-(2E)-enyl ether ⇌ H+ + 3,4-epoxynonanal + Azelaic acid; nonanedioic acid  (cytosol)

14. RE3413 (RE3413C)
   4-hydroxy-2-nonenal ⇌ 3,4-epoxynonanal  (cytosol)

Genes: 100757328, 100758590, 100751325, 100763430, 103163585, 100751798